# Metabolic pathways - Rhodococcus sp. BH4 (part 1 of 5)
KEGG pathway rhbh01100
Organism: Rhodococcus sp. BH4 (Prokaryotes > Bacteria > Actinomycetota > Rhodococcus)
Genes are placed on KEGG's reference pathway by orthology. The organism may not use every step.
Only part of this genome's gene assignments is listed here.
Class: Pathway map

[beta-Oxidation (module M00087, complete in this genome)]
Step 1: Palmitoyl-CoA <=> trans-Hexadec-2-enoyl-CoA. Palmitoyl-CoA + FAD <=> trans-Hexadec-2-enoyl-CoA + FADH2 (R01279, EC 1.3.8.7). Catalysed by acyl-CoA dehydrogenase: A0W34_01135, A0W34_12355, A0W34_26335.
Step 2: trans-Hexadec-2-enoyl-CoA <=> (S)-3-Hydroxyhexadecanoyl-CoA. (S)-3-Hydroxyhexadecanoyl-CoA <=> trans-Hexadec-2-enoyl-CoA + H2O (R04738, EC 4.2.1.17). Catalysed by enoyl-CoA hydratase: A0W34_11390, A0W34_18870; 3-hydroxyacyl-CoA dehydrogenase / enoyl-CoA hydratase / 3-hydroxybutyryl-CoA epimerase: A0W34_02065, A0W34_31475.
Step 3: (S)-3-Hydroxyhexadecanoyl-CoA <=> 3-Oxopalmitoyl-CoA. (S)-3-Hydroxyhexadecanoyl-CoA + NAD+ <=> 3-Oxopalmitoyl-CoA + NADH + H+ (R04737, EC 1.1.1.35). Catalysed by 3-hydroxyacyl-CoA dehydrogenase / enoyl-CoA hydratase / 3-hydroxybutyryl-CoA epimerase: A0W34_02065, A0W34_31475.
Step 4: 3-Oxopalmitoyl-CoA <=> Tetradecanoyl-CoA + Acetyl-CoA. Tetradecanoyl-CoA + Acetyl-CoA <=> CoA + 3-Oxopalmitoyl-CoA (R03991, EC 2.3.1.16). Catalysed by acetyl-CoA acyltransferase: A0W34_00810, A0W34_04250, A0W34_04410, A0W34_07005, A0W34_13435, A0W34_23675, A0W34_23720, A0W34_24495, A0W34_24505, A0W34_24895, A0W34_26300, A0W34_27065, A0W34_29665, A0W34_29965, A0W34_30305.
Step 5: Tetradecanoyl-CoA <=> trans-Tetradec-2-enoyl-CoA. Tetradecanoyl-CoA + FAD <=> trans-Tetradec-2-enoyl-CoA + FADH2 (R03990, EC 1.3.8.7). Catalysed by acyl-CoA dehydrogenase: A0W34_01135, A0W34_12355, A0W34_26335.
Step 6: trans-Tetradec-2-enoyl-CoA <=> (S)-3-Hydroxytetradecanoyl-CoA. (S)-3-Hydroxytetradecanoyl-CoA <=> trans-Tetradec-2-enoyl-CoA + H2O (R04740, EC 4.2.1.17). Catalysed by enoyl-CoA hydratase: A0W34_11390, A0W34_18870; 3-hydroxyacyl-CoA dehydrogenase / enoyl-CoA hydratase / 3-hydroxybutyryl-CoA epimerase: A0W34_02065, A0W34_31475.
Step 7: (S)-3-Hydroxytetradecanoyl-CoA <=> 3-Oxotetradecanoyl-CoA. (S)-3-Hydroxytetradecanoyl-CoA + NAD+ <=> 3-Oxotetradecanoyl-CoA + NADH (R04739, EC 1.1.1.35). Catalysed by 3-hydroxyacyl-CoA dehydrogenase / enoyl-CoA hydratase / 3-hydroxybutyryl-CoA epimerase: A0W34_02065, A0W34_31475.
Step 8: 3-Oxotetradecanoyl-CoA <=> Lauroyl-CoA + Acetyl-CoA. Lauroyl-CoA + Acetyl-CoA <=> CoA + 3-Oxotetradecanoyl-CoA (R03858, EC 2.3.1.16). Catalysed by acetyl-CoA acyltransferase: A0W34_00810, A0W34_04250, A0W34_04410, A0W34_07005, A0W34_13435, A0W34_23675, A0W34_23720, A0W34_24495, A0W34_24505, A0W34_24895, A0W34_26300, A0W34_27065, A0W34_29665, A0W34_29965, A0W34_30305.
Step 9: Lauroyl-CoA <=> 2-trans-Dodecenoyl-CoA. Lauroyl-CoA + FAD <=> 2-trans-Dodecenoyl-CoA + FADH2 (R03857, EC 1.3.8.7). Catalysed by acyl-CoA dehydrogenase: A0W34_01135, A0W34_12355, A0W34_26335.
Step 10: 2-trans-Dodecenoyl-CoA <=> (S)-3-Hydroxydodecanoyl-CoA. (S)-3-Hydroxydodecanoyl-CoA <=> 2-trans-Dodecenoyl-CoA + H2O (R04170, EC 4.2.1.17). Catalysed by enoyl-CoA hydratase: A0W34_11390, A0W34_18870; 3-hydroxyacyl-CoA dehydrogenase / enoyl-CoA hydratase / 3-hydroxybutyryl-CoA epimerase: A0W34_02065, A0W34_31475.
Step 11: (S)-3-Hydroxydodecanoyl-CoA <=> 3-Oxododecanoyl-CoA. (S)-3-Hydroxydodecanoyl-CoA + NAD+ <=> 3-Oxododecanoyl-CoA + NADH + H+ (R04741, EC 1.1.1.35). Catalysed by 3-hydroxyacyl-CoA dehydrogenase / enoyl-CoA hydratase / 3-hydroxybutyryl-CoA epimerase: A0W34_02065, A0W34_31475.
Step 12: 3-Oxododecanoyl-CoA <=> Decanoyl-CoA + Acetyl-CoA. Decanoyl-CoA + Acetyl-CoA <=> CoA + 3-Oxododecanoyl-CoA (R04742, EC 2.3.1.16). Catalysed by acetyl-CoA acyltransferase: A0W34_00810, A0W34_04250, A0W34_04410, A0W34_07005, A0W34_13435, A0W34_23675, A0W34_23720, A0W34_24495, A0W34_24505, A0W34_24895, A0W34_26300, A0W34_27065, A0W34_29665, A0W34_29965, A0W34_30305.
Step 13: Decanoyl-CoA <=> trans-Dec-2-enoyl-CoA. Decanoyl-CoA + FAD <=> trans-Dec-2-enoyl-CoA + FADH2 (R04754, EC 1.3.8.7). Catalysed by acyl-CoA dehydrogenase: A0W34_01135, A0W34_12355, A0W34_26335.
Step 14: trans-Dec-2-enoyl-CoA <=> (S)-Hydroxydecanoyl-CoA. (S)-Hydroxydecanoyl-CoA <=> trans-Dec-2-enoyl-CoA + H2O (R04744, EC 4.2.1.17). Catalysed by enoyl-CoA hydratase: A0W34_11390, A0W34_18870; 3-hydroxyacyl-CoA dehydrogenase / enoyl-CoA hydratase / 3-hydroxybutyryl-CoA epimerase: A0W34_02065, A0W34_31475.
Step 15: (S)-Hydroxydecanoyl-CoA <=> 3-Oxodecanoyl-CoA. Reaction R04743.
Step 16: 3-Oxodecanoyl-CoA <=> Octanoyl-CoA + Acetyl-CoA. Octanoyl-CoA + Acetyl-CoA <=> CoA + 3-Oxodecanoyl-CoA (R03778, EC 2.3.1.16). Catalysed by acetyl-CoA acyltransferase: A0W34_00810, A0W34_04250, A0W34_04410, A0W34_07005, A0W34_13435, A0W34_23675, A0W34_23720, A0W34_24495, A0W34_24505, A0W34_24895, A0W34_26300, A0W34_27065, A0W34_29665, A0W34_29965, A0W34_30305.
Step 17: Octanoyl-CoA <=> trans-Oct-2-enoyl-CoA. Octanoyl-CoA + FAD <=> trans-Oct-2-enoyl-CoA + FADH2 (R03777, EC 1.3.8.7). Catalysed by acyl-CoA dehydrogenase: A0W34_01135, A0W34_12355, A0W34_26335.
Step 18: trans-Oct-2-enoyl-CoA <=> (S)-3-Hydroxyoctanoyl-CoA. (S)-3-Hydroxyoctanoyl-CoA <=> trans-Oct-2-enoyl-CoA + H2O (R04746, EC 4.2.1.17). Catalysed by enoyl-CoA hydratase: A0W34_11390, A0W34_18870; 3-hydroxyacyl-CoA dehydrogenase / enoyl-CoA hydratase / 3-hydroxybutyryl-CoA epimerase: A0W34_02065, A0W34_31475.
Step 19: (S)-3-Hydroxyoctanoyl-CoA <=> 3-Oxooctanoyl-CoA. (S)-3-Hydroxyoctanoyl-CoA + NAD+ <=> 3-Oxooctanoyl-CoA + NADH + H+ (R04745, EC 1.1.1.35). Catalysed by 3-hydroxyacyl-CoA dehydrogenase / enoyl-CoA hydratase / 3-hydroxybutyryl-CoA epimerase: A0W34_02065, A0W34_31475.
Step 20: 3-Oxooctanoyl-CoA <=> Hexanoyl-CoA + Acetyl-CoA. Hexanoyl-CoA + Acetyl-CoA <=> CoA + 3-Oxooctanoyl-CoA (R04747, EC 2.3.1.16). Catalysed by acetyl-CoA acyltransferase: A0W34_00810, A0W34_04250, A0W34_04410, A0W34_07005, A0W34_13435, A0W34_23675, A0W34_23720, A0W34_24495, A0W34_24505, A0W34_24895, A0W34_26300, A0W34_27065, A0W34_29665, A0W34_29965, A0W34_30305.
Step 21: Hexanoyl-CoA <=> trans-Hex-2-enoyl-CoA. Hexanoyl-CoA + FAD <=> trans-Hex-2-enoyl-CoA + FADH2 (R04751, EC 1.3.8.7). Catalysed by acyl-CoA dehydrogenase: A0W34_01135, A0W34_12355, A0W34_26335.
Step 22: trans-Hex-2-enoyl-CoA <=> (S)-Hydroxyhexanoyl-CoA. (S)-Hydroxyhexanoyl-CoA <=> trans-Hex-2-enoyl-CoA + H2O (R04749, EC 4.2.1.17). Catalysed by enoyl-CoA hydratase: A0W34_11390, A0W34_18870; 3-hydroxyacyl-CoA dehydrogenase / enoyl-CoA hydratase / 3-hydroxybutyryl-CoA epimerase: A0W34_02065, A0W34_31475.
Step 23: (S)-Hydroxyhexanoyl-CoA <=> 3-Oxohexanoyl-CoA. (S)-Hydroxyhexanoyl-CoA + NAD+ <=> 3-Oxohexanoyl-CoA + NADH + H+ (R04748, EC 1.1.1.35). Catalysed by 3-hydroxyacyl-CoA dehydrogenase / enoyl-CoA hydratase / 3-hydroxybutyryl-CoA epimerase: A0W34_02065, A0W34_31475.
Step 24: 3-Oxohexanoyl-CoA <=> Butanoyl-CoA + Acetyl-CoA. Acetyl-CoA + Butanoyl-CoA <=> CoA + 3-Oxohexanoyl-CoA (R01177, EC 2.3.1.16, 2.3.1.9). Catalysed by acetyl-CoA C-acetyltransferase: A0W34_01130, A0W34_02060, A0W34_02160, A0W34_04435, A0W34_05335, A0W34_05815, A0W34_18570, A0W34_20425, A0W34_20845, A0W34_21580, A0W34_21585, A0W34_24845, A0W34_24965, A0W34_25380, A0W34_29650, A0W34_29870, A0W34_31470, A0W34_32185; acetyl-CoA acyltransferase: A0W34_00810, A0W34_04250, A0W34_04410, A0W34_07005, A0W34_13435, A0W34_23675, A0W34_23720, A0W34_24495, A0W34_24505, A0W34_24895, A0W34_26300, A0W34_27065, A0W34_29665, A0W34_29965, A0W34_30305.
Step 25: Butanoyl-CoA <=> Crotonoyl-CoA. Butanoyl-CoA + FAD <=> FADH2 + Crotonoyl-CoA (R01175, EC 1.3.8.7). Catalysed by acyl-CoA dehydrogenase: A0W34_01135, A0W34_12355, A0W34_26335.
Step 26: Crotonoyl-CoA <=> (S)-3-Hydroxybutanoyl-CoA. (S)-3-Hydroxybutanoyl-CoA <=> Crotonoyl-CoA + H2O (R03026, EC 4.2.1.17). Catalysed by enoyl-CoA hydratase: A0W34_11390, A0W34_18870; 3-hydroxyacyl-CoA dehydrogenase / enoyl-CoA hydratase / 3-hydroxybutyryl-CoA epimerase: A0W34_02065, A0W34_31475.
Step 27: (S)-3-Hydroxybutanoyl-CoA <=> Acetoacetyl-CoA. (S)-3-Hydroxybutanoyl-CoA + NAD+ <=> Acetoacetyl-CoA + NADH + H+ (R01975, EC 1.1.1.35). Catalysed by 3-hydroxyacyl-CoA dehydrogenase / enoyl-CoA hydratase / 3-hydroxybutyryl-CoA epimerase: A0W34_02065, A0W34_31475.
Step 28: Acetoacetyl-CoA <=> Acetyl-CoA. 2 Acetyl-CoA <=> CoA + Acetoacetyl-CoA (R00238, EC 2.3.1.16, 2.3.1.9). Catalysed by acetyl-CoA C-acetyltransferase: A0W34_01130, A0W34_02060, A0W34_02160, A0W34_04435, A0W34_05335, A0W34_05815, A0W34_18570, A0W34_20425, A0W34_20845, A0W34_21580, A0W34_21585, A0W34_24845, A0W34_24965, A0W34_25380, A0W34_29650, A0W34_29870, A0W34_31470, A0W34_32185; acetyl-CoA acyltransferase: A0W34_00810, A0W34_04250, A0W34_04410, A0W34_07005, A0W34_13435, A0W34_23675, A0W34_23720, A0W34_24495, A0W34_24505, A0W34_24895, A0W34_26300, A0W34_27065, A0W34_29665, A0W34_29965, A0W34_30305.

[Tetrahydrofolate biosynthesis, GTP => THF (module M00126, complete in this genome)]
Step 1: GTP <=> Formamidopyrimidine nucleoside triphosphate. GTP + H2O <=> Formamidopyrimidine nucleoside triphosphate (R00428, EC 3.5.4.16). Catalysed by GTP cyclohydrolase IA: A0W34_03330.
Step 2: Formamidopyrimidine nucleoside triphosphate <=> 2,5-Diaminopyrimidine nucleoside triphosphate. Formamidopyrimidine nucleoside triphosphate + H2O <=> 2,5-Diaminopyrimidine nucleoside triphosphate + Formate (R05046, EC 3.5.4.16). Catalysed by GTP cyclohydrolase IA: A0W34_03330.
Step 3: 2,5-Diaminopyrimidine nucleoside triphosphate <=> 2,5-Diamino-6-(5'-triphosphoryl-3',4'-trihydroxy-2'-oxopentyl)-amino-4-oxopyrimidine (R05048, EC 3.5.4.16). Catalysed by GTP cyclohydrolase IA: A0W34_03330.
Step 4: 2,5-Diamino-6-(5'-triphosphoryl-3',4'-trihydroxy-2'-oxopentyl)-amino-4-oxopyrimidine <=> 7,8-Dihydroneopterin 3'-triphosphate. 7,8-Dihydroneopterin 3'-triphosphate + H2O <=> 2,5-Diamino-6-(5'-triphosphoryl-3',4'-trihydroxy-2'-oxopentyl)-amino-4-oxopyrimidine (R04639, EC 3.5.4.16). Catalysed by GTP cyclohydrolase IA: A0W34_03330.
Step 5: 7,8-Dihydroneopterin 3'-triphosphate <=> Dihydroneopterin phosphate. Reaction R04638.
Step 6: Dihydroneopterin phosphate <=> 7,8-Dihydroneopterin. Reaction R04621.
  Alternative to steps 5-6: 7,8-Dihydroneopterin 3'-triphosphate <=> 7,8-Dihydroneopterin. 7,8-Dihydroneopterin 3'-triphosphate + 3 H2O <=> 7,8-Dihydroneopterin + 3 Orthophosphate (R04620, EC 3.1.3.1). Catalysed by alkaline phosphatase: A0W34_09835; alkaline phosphatase D: A0W34_24265.
Step 7: 7,8-Dihydroneopterin <=> 6-(Hydroxymethyl)-7,8-dihydropterin. 7,8-Dihydroneopterin <=> Glycolaldehyde + 6-(Hydroxymethyl)-7,8-dihydropterin (R03504, EC 4.1.2.25). Catalysed by 7,8-dihydroneopterin aldolase/epimerase/oxygenase: A0W34_03340.
Step 8: 6-(Hydroxymethyl)-7,8-dihydropterin <=> 6-Hydroxymethyl-7,8-dihydropterin diphosphate. ATP + 6-(Hydroxymethyl)-7,8-dihydropterin <=> AMP + 6-Hydroxymethyl-7,8-dihydropterin diphosphate (R03503, EC 2.7.6.3). Catalysed by 2-amino-4-hydroxy-6-hydroxymethyldihydropteridine diphosphokinase: A0W34_03345.
Step 9: From the product of step 7: 6-(Hydroxymethyl)-7,8-dihydropterin <=> Dihydropteroate. 6-(Hydroxymethyl)-7,8-dihydropterin + 4-Aminobenzoate <=> Dihydropteroate + H2O (R03066, EC 2.5.1.15). Catalysed by dihydropteroate synthase: A0W34_03335, A0W34_19935.
Step 10: From the product of step 8: 6-Hydroxymethyl-7,8-dihydropterin diphosphate <=> Dihydropteroate. 6-Hydroxymethyl-7,8-dihydropterin diphosphate + 4-Aminobenzoate <=> Diphosphate + Dihydropteroate (R03067, EC 2.5.1.15). Catalysed by dihydropteroate synthase: A0W34_03335, A0W34_19935.
Step 11: Dihydropteroate <=> Dihydrofolate. ATP + Dihydropteroate + L-Glutamate <=> ADP + Orthophosphate + Dihydrofolate (R02237, EC 6.3.2.12, 6.3.2.17). Catalysed by dihydrofolate synthase / folylpolyglutamate synthase: A0W34_18075.
Step 12: Dihydrofolate <=> Tetrahydrofolate. Tetrahydrofolate + NAD+ <=> Dihydrofolate + NADH + H+ (R00936, EC 1.5.1.3). Catalysed by dihydrofolate reductase: A0W34_21420. Alternatively: Tetrahydrofolate + NADP+ <=> Dihydrofolate + NADPH + H+ (R00939, EC 1.5.1.3). Catalysed by dihydrofolate reductase: A0W34_21420.

[De novo purine biosynthesis, PRPP + glutamine => IMP (module M00048, complete in this genome)]
Step 1: 5-Phospho-alpha-D-ribose 1-diphosphate + L-Glutamine <=> 5-Phosphoribosylamine. 5-Phosphoribosylamine + Diphosphate + L-Glutamate <=> L-Glutamine + 5-Phospho-alpha-D-ribose 1-diphosphate + H2O (R01072, EC 2.4.2.14). Catalysed by amidophosphoribosyltransferase: A0W34_23330.
Step 2: 5-Phosphoribosylamine <=> 5'-Phosphoribosylglycinamide. ATP + 5-Phosphoribosylamine + Glycine <=> ADP + Orthophosphate + 5'-Phosphoribosylglycinamide (R04144, EC 6.3.4.13). Catalysed by phosphoribosylamine---glycine ligase: A0W34_04825.
Step 3: 5'-Phosphoribosylglycinamide <=> 5'-Phosphoribosyl-N-formylglycinamide. 10-Formyltetrahydrofolate + 5'-Phosphoribosylglycinamide <=> Tetrahydrofolate + 5'-Phosphoribosyl-N-formylglycinamide (R04325, EC 2.1.2.2). Catalysed by phosphoribosylglycinamide formyltransferase 1: A0W34_21230. Alternatively: Formate + ATP + 5'-Phosphoribosylglycinamide <=> ADP + Orthophosphate + 5'-Phosphoribosyl-N-formylglycinamide (R06974, EC 6.3.1.21). Catalysed by phosphoribosylglycinamide formyltransferase 2: A0W34_07090.
Step 4: 5'-Phosphoribosyl-N-formylglycinamide <=> 2-(Formamido)-N1-(5'-phosphoribosyl)acetamidine. ATP + 5'-Phosphoribosyl-N-formylglycinamide + L-Glutamine + H2O <=> ADP + Orthophosphate + 2-(Formamido)-N1-(5'-phosphoribosyl)acetamidine + L-Glutamate (R04463, EC 6.3.5.3). Catalysed by phosphoribosylformylglycinamidine synthase subunit PurS: A0W34_05000; phosphoribosylformylglycinamidine synthase subunit PurQ / glutaminase: A0W34_05005; phosphoribosylformylglycinamidine synthase subunit PurL: A0W34_23350.
Step 5: 2-(Formamido)-N1-(5'-phosphoribosyl)acetamidine <=> Aminoimidazole ribotide. ATP + 2-(Formamido)-N1-(5'-phosphoribosyl)acetamidine <=> ADP + Orthophosphate + Aminoimidazole ribotide (R04208, EC 6.3.3.1). Catalysed by phosphoribosylformylglycinamidine cyclo-ligase: A0W34_23310.
Step 6: Aminoimidazole ribotide <=> 5-Carboxyamino-1-(5-phospho-D-ribosyl)imidazole. ATP + Aminoimidazole ribotide + HCO3- <=> ADP + Orthophosphate + 5-Carboxyamino-1-(5-phospho-D-ribosyl)imidazole (R07404, EC 6.3.4.18). Catalysed by 5-(carboxyamino)imidazole ribonucleotide synthase: A0W34_10545.
Step 7: 5-Carboxyamino-1-(5-phospho-D-ribosyl)imidazole <=> 1-(5-Phospho-D-ribosyl)-5-amino-4-imidazolecarboxylate (R07405, EC 5.4.99.18). Catalysed by 5-(carboxyamino)imidazole ribonucleotide mutase: A0W34_10550.
Step 8: 1-(5-Phospho-D-ribosyl)-5-amino-4-imidazolecarboxylate <=> 1-(5'-Phosphoribosyl)-5-amino-4-(N-succinocarboxamide)-imidazole. ATP + 1-(5-Phospho-D-ribosyl)-5-amino-4-imidazolecarboxylate + L-Aspartate <=> ADP + Orthophosphate + 1-(5'-Phosphoribosyl)-5-amino-4-(N-succinocarboxamide)-imidazole (R04591, EC 6.3.2.6). Catalysed by phosphoribosylaminoimidazole-succinocarboxamide synthase: A0W34_04935.
Step 9: 1-(5'-Phosphoribosyl)-5-amino-4-(N-succinocarboxamide)-imidazole <=> 1-(5'-Phosphoribosyl)-5-amino-4-imidazolecarboxamide. 1-(5'-Phosphoribosyl)-5-amino-4-(N-succinocarboxamide)-imidazole <=> Fumarate + 1-(5'-Phosphoribosyl)-5-amino-4-imidazolecarboxamide (R04559, EC 4.3.2.2). Catalysed by adenylosuccinate lyase: A0W34_04890.
Step 10: 1-(5'-Phosphoribosyl)-5-amino-4-imidazolecarboxamide <=> 1-(5'-Phosphoribosyl)-5-formamido-4-imidazolecarboxamide. 10-Formyltetrahydrofolate + 1-(5'-Phosphoribosyl)-5-amino-4-imidazolecarboxamide <=> Tetrahydrofolate + 1-(5'-Phosphoribosyl)-5-formamido-4-imidazolecarboxamide (R04560, EC 2.1.2.3). Catalysed by phosphoribosylaminoimidazolecarboxamide formyltransferase / IMP cyclohydrolase: purH (A0W34_21225).
Step 11: 1-(5'-Phosphoribosyl)-5-formamido-4-imidazolecarboxamide <=> IMP. IMP + H2O <=> 1-(5'-Phosphoribosyl)-5-formamido-4-imidazolecarboxamide (R01127, EC 3.5.4.10). Catalysed by phosphoribosylaminoimidazolecarboxamide formyltransferase / IMP cyclohydrolase: purH.

[Gluconeogenesis, oxaloacetate => fructose-6P (module M00003, complete in this genome)]
Step 1: Oxaloacetate <=> Phosphoenolpyruvate. GTP + Oxaloacetate <=> GDP + Phosphoenolpyruvate + CO2 (R00431, EC 4.1.1.32). Catalysed by phosphoenolpyruvate carboxykinase (GTP): A0W34_05195, A0W34_29635. Alternatively: ITP + Oxaloacetate <=> IDP + Phosphoenolpyruvate + CO2 (R00726, EC 4.1.1.32). Catalysed by phosphoenolpyruvate carboxykinase (GTP): A0W34_05195, A0W34_29635.
Step 2: Phosphoenolpyruvate <=> 2-Phospho-D-glycerate. 2-Phospho-D-glycerate <=> Phosphoenolpyruvate + H2O (R00658, EC 4.2.1.11). Catalysed by enolase 1/2/3: eno (A0W34_20510).
Step 3: 2-Phospho-D-glycerate <=> 3-Phospho-D-glycerate (R01518, EC 5.4.2.11). Catalysed by 2,3-bisphosphoglycerate-dependent phosphoglycerate mutase: gpmA (A0W34_07980).
Step 4: 3-Phospho-D-glycerate <=> 3-Phospho-D-glyceroyl phosphate. ATP + 3-Phospho-D-glycerate <=> ADP + 3-Phospho-D-glyceroyl phosphate (R01512, EC 2.7.2.3). Catalysed by phosphoglycerate kinase: pgk (A0W34_14420).
Step 5: 3-Phospho-D-glyceroyl phosphate <=> D-Glyceraldehyde 3-phosphate. D-Glyceraldehyde 3-phosphate + Orthophosphate + NAD+ <=> 3-Phospho-D-glyceroyl phosphate + NADH + H+ (R01061, EC 1.2.1.12). Catalysed by glyceraldehyde 3-phosphate dehydrogenase (phosphorylating): A0W34_14415.
Step 6: D-Glyceraldehyde 3-phosphate <=> Glycerone phosphate (R01015, EC 5.3.1.1). Catalysed by triosephosphate isomerase (TIM): A0W34_14425.
Step 7: Glycerone phosphate + D-Glyceraldehyde 3-phosphate <=> D-Fructose 1,6-bisphosphate. D-Fructose 1,6-bisphosphate <=> Glycerone phosphate + D-Glyceraldehyde 3-phosphate (R01068, EC 4.1.2.13). Catalysed by fructose-bisphosphate aldolase, class II: A0W34_06960.
Step 8: D-Fructose 1,6-bisphosphate <=> D-Fructose 6-phosphate. D-Fructose 1,6-bisphosphate + H2O <=> D-Fructose 6-phosphate + Orthophosphate (R00762, EC 3.1.3.11). Catalysed by fructose-1,6-bisphosphatase II: A0W34_20280.

[Deoxyribonucleotide biosynthesis, ADP/GDP/CDP/UDP => dATP/dGTP/dCTP/dUTP (module M00053, complete in this genome)]
Step 1: ADP <=> dADP. dADP + Thioredoxin disulfide + H2O <=> Thioredoxin + ADP (R02017, EC 1.17.4.1). Catalysed by ribonucleoside-diphosphate reductase alpha chain: A0W34_11330; ribonucleoside-diphosphate reductase beta chain: A0W34_09720, A0W34_11335, A0W34_29485.
Step 2: dADP <=> dATP. ATP + dADP <=> ADP + dATP (R01137, EC 2.7.4.6). Catalysed by nucleoside-diphosphate kinase: A0W34_18065.
Step 3: New starting compound: GDP <=> dGDP. dGDP + Thioredoxin disulfide + H2O <=> GDP + Thioredoxin (R02019, EC 1.17.4.1). Catalysed by ribonucleoside-diphosphate reductase alpha chain: A0W34_11330; ribonucleoside-diphosphate reductase beta chain: A0W34_09720, A0W34_11335, A0W34_29485.
Step 4: dGDP <=> dGTP. ATP + dGDP <=> ADP + dGTP (R01857, EC 2.7.4.6). Catalysed by nucleoside-diphosphate kinase: A0W34_18065.
Step 5: New starting compound: CDP <=> dCDP. dCDP + Thioredoxin disulfide + H2O <=> Thioredoxin + CDP (R02024, EC 1.17.4.1). Catalysed by ribonucleoside-diphosphate reductase alpha chain: A0W34_11330; ribonucleoside-diphosphate reductase beta chain: A0W34_09720, A0W34_11335, A0W34_29485.
Step 6: dCDP <=> dCTP. ATP + dCDP <=> ADP + dCTP (R02326, EC 2.7.4.6). Catalysed by nucleoside-diphosphate kinase: A0W34_18065.
Step 7: New starting compound: UDP <=> dUDP. dUDP + Thioredoxin disulfide + H2O <=> Thioredoxin + UDP (R02018, EC 1.17.4.1). Catalysed by ribonucleoside-diphosphate reductase alpha chain: A0W34_11330; ribonucleoside-diphosphate reductase beta chain: A0W34_09720, A0W34_11335, A0W34_29485.
Step 8: dUDP <=> dUTP. ATP + dUDP <=> ADP + dUTP (R02331, EC 2.7.4.6). Catalysed by nucleoside-diphosphate kinase: A0W34_18065.

[Benzoate degradation, benzoate => catechol / methylbenzoate => methylcatechol (module M00551, complete in this genome)]
Step 1: Benzoate <=> (1R,6S)-1,6-Dihydroxycyclohexa-2,4-diene-1-carboxylate. Benzoate + NADH + H+ + Oxygen <=> (1R,6S)-1,6-Dihydroxycyclohexa-2,4-diene-1-carboxylate + NAD+ (R05621, EC 1.14.12.10). Catalysed by benzoate/toluate 1,2-dioxygenase subunit alpha: A0W34_26030; benzoate/toluate 1,2-dioxygenase subunit beta: A0W34_26035; benzoate/toluate 1,2-dioxygenase reductase component: A0W34_26040.
Step 2: (1R,6S)-1,6-Dihydroxycyclohexa-2,4-diene-1-carboxylate <=> Catechol. (1R,6S)-1,6-Dihydroxycyclohexa-2,4-diene-1-carboxylate + NAD+ <=> Catechol + NADH + CO2 + H+ (R00813, EC 1.3.1.25). Catalysed by dihydroxycyclohexadiene carboxylate dehydrogenase: benD (A0W34_26045).
Step 3: New starting compound: Toluate <=> cis-1,2-Dihydroxy-4-methylcyclohexa-3,5-diene-1-carboxylate. Toluate + Oxygen + NADH + H+ <=> cis-1,2-Dihydroxy-4-methylcyclohexa-3,5-diene-1-carboxylate + NAD+ (R05290, EC 1.14.12.-). Catalysed by benzoate/toluate 1,2-dioxygenase subunit alpha: A0W34_26030; benzoate/toluate 1,2-dioxygenase subunit beta: A0W34_26035; benzoate/toluate 1,2-dioxygenase reductase component: A0W34_26040.
Step 4: cis-1,2-Dihydroxy-4-methylcyclohexa-3,5-diene-1-carboxylate <=> 4-Methylcatechol. cis-1,2-Dihydroxy-4-methylcyclohexa-3,5-diene-1-carboxylate + NAD+ <=> 4-Methylcatechol + CO2 + NADH + H+ (R05292, EC 1.3.1.67). Catalysed by dihydroxycyclohexadiene carboxylate dehydrogenase: benD.
Step 5: New starting compound: o-Toluate <=> 1,2-Dihydroxy-6-methylcyclohexa-3,5-dienecarboxylate. o-Toluate + Oxygen + NADH + H+ <=> 1,2-Dihydroxy-6-methylcyclohexa-3,5-dienecarboxylate + NAD+ (R05428, EC 1.14.12.-). Catalysed by benzoate/toluate 1,2-dioxygenase subunit alpha: A0W34_26030; benzoate/toluate 1,2-dioxygenase subunit beta: A0W34_26035; benzoate/toluate 1,2-dioxygenase reductase component: A0W34_26040.
Step 6: 1,2-Dihydroxy-6-methylcyclohexa-3,5-dienecarboxylate <=> 2,3-Dihydroxytoluene. 1,2-Dihydroxy-6-methylcyclohexa-3,5-dienecarboxylate + NAD+ <=> 2,3-Dihydroxytoluene + NADH + CO2 + H+ (R05314, EC 1.3.1.68). Catalysed by dihydroxycyclohexadiene carboxylate dehydrogenase: benD.
Step 7: New starting compound: m-Methylbenzoate <=> 1,6-Dihydroxy-5-methylcyclohexa-2,4-dienecarboxylate. m-Methylbenzoate + NADH + Oxygen + H+ <=> 1,6-Dihydroxy-5-methylcyclohexa-2,4-dienecarboxylate + NAD+ (R05665, EC 1.14.12.-). Catalysed by benzoate/toluate 1,2-dioxygenase subunit alpha: A0W34_26030; benzoate/toluate 1,2-dioxygenase subunit beta: A0W34_26035; benzoate/toluate 1,2-dioxygenase reductase component: A0W34_26040.
Step 8: 1,6-Dihydroxy-5-methylcyclohexa-2,4-dienecarboxylate <=> 2,3-Dihydroxytoluene. 1,6-Dihydroxy-5-methylcyclohexa-2,4-dienecarboxylate + NAD+ <=> 2,3-Dihydroxytoluene + CO2 + NADH + H+ (R05309, EC 1.3.1.-). Catalysed by dihydroxycyclohexadiene carboxylate dehydrogenase: benD.

[Shikimate pathway, phosphoenolpyruvate + erythrose-4P => chorismate (module M00022, complete in this genome)]
Step 1: Phosphoenolpyruvate + D-Erythrose 4-phosphate <=> 2-Dehydro-3-deoxy-D-arabino-heptonate 7-phosphate. Phosphoenolpyruvate + D-Erythrose 4-phosphate + H2O <=> 2-Dehydro-3-deoxy-D-arabino-heptonate 7-phosphate + Orthophosphate (R01826, EC 2.5.1.54). Catalysed by 3-deoxy-7-phosphoheptulonate synthase: A0W34_16965, A0W34_22650.
Step 2: 2-Dehydro-3-deoxy-D-arabino-heptonate 7-phosphate <=> 3-Dehydroquinate. 2-Dehydro-3-deoxy-D-arabino-heptonate 7-phosphate <=> 3-Dehydroquinate + Orthophosphate (R03083, EC 4.2.3.4). Catalysed by 3-dehydroquinate synthase: A0W34_14230.
Step 3: 3-Dehydroquinate <=> 3-Dehydroshikimate. 3-Dehydroquinate <=> 3-Dehydroshikimate + H2O (R03084, EC 4.2.1.10). Catalysed by 3-dehydroquinate dehydratase II: A0W34_14235, A0W34_18125.
Step 4: 3-Dehydroshikimate <=> Shikimate. Shikimate + NADP+ <=> 3-Dehydroshikimate + NADPH + H+ (R02413, EC 1.1.1.25). Catalysed by shikimate dehydrogenase: A0W34_18975.
Step 5: Shikimate <=> Shikimate 3-phosphate. ATP + Shikimate <=> ADP + Shikimate 3-phosphate (R02412, EC 2.7.1.71). Catalysed by shikimate kinase: A0W34_14225.
Step 6: Shikimate 3-phosphate <=> 5-O-(1-Carboxyvinyl)-3-phosphoshikimate. Phosphoenolpyruvate + Shikimate 3-phosphate <=> Orthophosphate + 5-O-(1-Carboxyvinyl)-3-phosphoshikimate (R03460, EC 2.5.1.19). Catalysed by 3-phosphoshikimate 1-carboxyvinyltransferase: A0W34_10760.
Step 7: 5-O-(1-Carboxyvinyl)-3-phosphoshikimate <=> Chorismate. 5-O-(1-Carboxyvinyl)-3-phosphoshikimate <=> Chorismate + Orthophosphate (R01714, EC 4.2.3.5). Catalysed by chorismate synthase: A0W34_14220.

[Citrate cycle, second carbon oxidation, 2-oxoglutarate => oxaloacetate (module M00011, complete in this genome)]
Step 1: 2-Oxoglutarate + Enzyme N6-(lipoyl)lysine => [Dihydrolipoyllysine-residue succinyltransferase] S-succinyldihydrolipoyllysine. 2-Oxoglutarate + Thiamin diphosphate <=> 3-Carboxy-1-hydroxypropyl-ThPP + CO2 (R00621, EC 1.2.4.2). Catalysed by multifunctional 2-oxoglutarate metabolism enzyme: kgd (A0W34_19715). Then: 3-Carboxy-1-hydroxypropyl-ThPP + Enzyme N6-(lipoyl)lysine <=> [Dihydrolipoyllysine-residue succinyltransferase] S-succinyldihydrolipoyllysine + Thiamin diphosphate (R03316, EC 1.2.4.2). Catalysed by multifunctional 2-oxoglutarate metabolism enzyme: kgd. Alternatively: 2-Oxoglutarate + Enzyme N6-(lipoyl)lysine <=> [Dihydrolipoyllysine-residue succinyltransferase] S-succinyldihydrolipoyllysine + CO2 (R01700, EC 1.2.4.2). Catalysed by multifunctional 2-oxoglutarate metabolism enzyme: kgd.
Step 2: [Dihydrolipoyllysine-residue succinyltransferase] S-succinyldihydrolipoyllysine => Succinyl-CoA + Enzyme N6-(dihydrolipoyl)lysine. Succinyl-CoA + Enzyme N6-(dihydrolipoyl)lysine <=> CoA + [Dihydrolipoyllysine-residue succinyltransferase] S-succinyldihydrolipoyllysine (R02570, EC 2.3.1.61). Catalysed by multifunctional 2-oxoglutarate metabolism enzyme: kgd.
Step 3: Enzyme N6-(dihydrolipoyl)lysine <=> Enzyme N6-(lipoyl)lysine. Enzyme N6-(dihydrolipoyl)lysine + NAD+ <=> Enzyme N6-(lipoyl)lysine + NADH + H+ (R07618, EC 1.8.1.4). Catalysed by dihydrolipoyl dehydrogenase: A0W34_07575, A0W34_22055, A0W34_28840.
Step 4: Succinyl-CoA <=> Succinate. ATP + Succinate + CoA <=> ADP + Orthophosphate + Succinyl-CoA (R00405, EC 6.2.1.5). Catalysed by succinyl-CoA synthetase alpha subunit: A0W34_21250; succinyl-CoA synthetase beta subunit: A0W34_21255. Alternatively: Succinyl-CoA + Acetate <=> Acetyl-CoA + Succinate (R10343, EC 2.8.3.18). Catalysed by succinyl-CoA:acetate CoA-transferase: A0W34_26915.
Step 5: Succinate <=> Fumarate. Quinone + Succinate <=> Hydroquinone + Fumarate (R02164, EC 1.3.5.1). Catalysed by succinate dehydrogenase flavoprotein subunit: A0W34_10155, sdhA (A0W34_26550); succinate dehydrogenase iron-sulfur subunit: A0W34_10150, A0W34_26555; succinate dehydrogenase cytochrome b subunit: A0W34_10165, A0W34_26545; succinate dehydrogenase membrane anchor subunit: A0W34_10160.
Step 6: Fumarate <=> (S)-Malate. (S)-Malate <=> Fumarate + H2O (R01082, EC 4.2.1.2). Catalysed by fumarate hydratase, class I: A0W34_20145; fumarate hydratase, class II: aspA (A0W34_20285).
Step 7: (S)-Malate <=> Oxaloacetate. (S)-Malate + NAD+ <=> Oxaloacetate + NADH + H+ (R00342, EC 1.1.1.37). Catalysed by malate dehydrogenase: A0W34_13955. Alternatively: (S)-Malate + Quinone <=> Oxaloacetate + Hydroquinone (R00361, EC 1.1.5.4). Catalysed by malate dehydrogenase (quinone): A0W34_12285.

[Trans-cinnamate degradation, trans-cinnamate => acetyl-CoA (module M00545, complete in this genome)]
Step 1: trans-Cinnamate <=> cis-3-(3-Carboxyethenyl)-3,5-cyclohexadiene-1,2-diol. trans-Cinnamate + Oxygen + NADH + H+ <=> cis-3-(3-Carboxyethenyl)-3,5-cyclohexadiene-1,2-diol + NAD+ (R06783, EC 1.14.12.19). Catalysed by 3-phenylpropionate/trans-cinnamate dioxygenase ferredoxin reductase component: A0W34_03945, A0W34_18200, A0W34_29195, A0W34_29420.
Step 2: cis-3-(3-Carboxyethenyl)-3,5-cyclohexadiene-1,2-diol <=> trans-2,3-Dihydroxycinnamate. Reaction R06785.
Step 3: From the substrate of step 1: trans-Cinnamate <=> trans-3-Hydroxycinnamate. Reaction R06781.
Step 4: trans-3-Hydroxycinnamate <=> trans-2,3-Dihydroxycinnamate. trans-3-Hydroxycinnamate + Oxygen + NADH + H+ <=> trans-2,3-Dihydroxycinnamate + H2O + NAD+ (R06787, EC 1.14.13.127). Catalysed by 3-(3-hydroxy-phenyl)propionate hydroxylase: A0W34_18770.
Step 5: trans-2,3-Dihydroxycinnamate <=> 2-Hydroxy-6-ketononatrienedioate. trans-2,3-Dihydroxycinnamate + Oxygen <=> 2-Hydroxy-6-ketononatrienedioate (R06788, EC 1.13.11.16). Catalysed by 2,3-dihydroxyphenylpropionate 1,2-dioxygenase: A0W34_01800.
Step 6: 2-Hydroxy-6-ketononatrienedioate <=> 2-Hydroxy-2,4-pentadienoate. 2-Hydroxy-6-ketononatrienedioate + H2O <=> 2-Hydroxy-2,4-pentadienoate + Fumarate (R06789, EC 3.7.1.14). Catalysed by 2-hydroxy-6-oxonona-2,4-dienedioate hydrolase: A0W34_01775, A0W34_01805.
Step 7: 2-Hydroxy-2,4-pentadienoate <=> 4-Hydroxy-2-oxopentanoate. 2-Hydroxy-2,4-pentadienoate + H2O <=> 4-Hydroxy-2-oxopentanoate (R02601, EC 4.2.1.80). Catalysed by 2-keto-4-pentenoate hydratase: A0W34_03895, A0W34_27775.
Step 8: 4-Hydroxy-2-oxopentanoate <=> Acetaldehyde. Acetaldehyde + Pyruvate <=> 4-Hydroxy-2-oxopentanoate (R00750, EC 4.1.3.39). Catalysed by 4-hydroxy 2-oxovalerate aldolase: A0W34_03905, A0W34_27785.
Step 9: Acetaldehyde <=> Acetyl-CoA. Acetaldehyde + CoA + NAD+ <=> Acetyl-CoA + NADH + H+ (R00228, EC 1.2.1.10). Catalysed by acetaldehyde dehydrogenase: A0W34_03900, A0W34_27780.

[Citrate cycle, first carbon oxidation, oxaloacetate => 2-oxoglutarate (module M00010, complete in this genome)]
Step 1: Oxaloacetate + Acetyl-CoA <=> Citrate. Reaction R00351.
